One subsystem of iEco1339_MG1655 (cslavenc/allofbiologyateth), a genome-scale metabolic model of Escherichia coli str. K-12 substr. MG1655: 134 reactions and 53 genes.

1. 3-oxoacyl-[acyl-carrier-protein] reductase (n-C4:0), EC 1.1.1.100
   H+ + NADPH + Acetoacetyl-ACP <=> (3R)-3-Hydroxyacyl-[acyl-carrier protein] + NADP+  (cytosol)
   Genes: fabG [b1093]

2. 3-hydroxyacyl-[acyl-carrier-protein] dehydratase (n-C4:0), EC 4.2.1.58
   (3R)-3-Hydroxyacyl-[acyl-carrier protein] => But-2-enoyl-[acyl-carrier protein] + H2O  (cytosol)
   Genes: (fabA [b0954]) or (fabZ [b0180])

3. enoyl-[acyl-carrier-protein] reductase (NADH) (n-C4:0), EC 1.3.1.9
   But-2-enoyl-[acyl-carrier protein] + H+ + NADH => NAD+ + Butyryl-ACP (n-C4:0ACP)  (cytosol)
   Genes: fabI [b1288]

4. 3-oxoacyl-[acyl-carrier-protein] synthase (n-C6:0), EC 2.3.1.41
   H+ + Malonyl-(acyl-carrier protein) + Butyryl-ACP (n-C4:0ACP) => CO2 + acyl carrier protein + 3-Oxohexanoyl-[acyl-carrier protein]  (cytosol)
   Genes: (fabB [b2323]) or (fabF [b1095])

5. 3-oxoacyl-[acyl-carrier-protein] reductase (n-C6:0), EC 1.1.1.100
   H+ + 3-Oxohexanoyl-[acyl-carrier protein] + NADPH <=> NADP+ + (R)-3-Hydroxyhexanoyl-[acyl-carrier protein]  (cytosol)
   Genes: fabG [b1093]

6. 3-hydroxyacyl-[acyl-carrier-protein] dehydratase (n-C6:0), EC 4.2.1.58
   (R)-3-Hydroxyhexanoyl-[acyl-carrier protein] => trans-Hex-2-enoyl-[acyl-carrier protein] + H2O  (cytosol)
   Genes: (fabA [b0954]) or (fabZ [b0180])

7. enoyl-[acyl-carrier-protein] reductase (NADH) (n-C6:0), EC 1.3.1.9
   H+ + trans-Hex-2-enoyl-[acyl-carrier protein] + NADH => NAD+ + Hexanoyl-ACP (n-C6:0ACP)  (cytosol)
   Genes: fabI [b1288]

8. 3-oxoacyl-[acyl-carrier-protein] synthase (n-C8:0), EC 2.3.1.41
   H+ + Hexanoyl-ACP (n-C6:0ACP) + Malonyl-(acyl-carrier protein) => CO2 + 3-Oxooctanoyl-[acyl-carrier protein] + acyl carrier protein  (cytosol)
   Genes: (fabB [b2323]) or (fabF [b1095])

9. 3-oxoacyl-[acyl-carrier-protein] reductase (n-C8:0), EC 1.1.1.100
   3-Oxooctanoyl-[acyl-carrier protein] + H+ + NADPH <=> (R)-3-Hydroxyoctanoyl-[acyl-carrier protein] + NADP+  (cytosol)
   Genes: fabG [b1093]

10. 3-hydroxyacyl-[acyl-carrier-protein] dehydratase (n-C8:0), EC 4.2.1.58
   (R)-3-Hydroxyoctanoyl-[acyl-carrier protein] => H2O + trans-Oct-2-enoyl-[acyl-carrier protein]  (cytosol)
   Genes: (fabA [b0954]) or (fabZ [b0180])

11. enoyl-[acyl-carrier-protein] reductase (NADH) (n-C8:0), EC 1.3.1.9
   H+ + trans-Oct-2-enoyl-[acyl-carrier protein] + NADH => NAD+ + Octanoyl-ACP (n-C8:0ACP)  (cytosol)
   Genes: fabI [b1288]

12. 3-oxoacyl-[acyl-carrier-protein] synthase (n-C10:0), EC 2.3.1.41
   Octanoyl-ACP (n-C8:0ACP) + H+ + Malonyl-(acyl-carrier protein) => CO2 + 3-Oxodecanoyl-[acyl-carrier protein] + acyl carrier protein  (cytosol)
   Genes: (fabB [b2323]) or (fabF [b1095])

13. 3-oxoacyl-[acyl-carrier-protein] reductase (n-C10:0), EC 1.1.1.100
   3-Oxodecanoyl-[acyl-carrier protein] + H+ + NADPH <=> NADP+ + (R)-3-Hydroxydecanoyl-[acyl-carrier protein]  (cytosol)
   Genes: fabG [b1093]

14. 3-hydroxyacyl-[acyl-carrier-protein] dehydratase (n-C10:0), EC 4.2.1.60
   (R)-3-Hydroxydecanoyl-[acyl-carrier protein] => trans-Dec-2-enoyl-[acyl-carrier protein] + H2O  (cytosol)
   Genes: (fabA [b0954]) or (fabZ [b0180])

15. enoyl-[acyl-carrier-protein] reductase (NADH) (n-C10:0), EC 1.3.1.9
   H+ + trans-Dec-2-enoyl-[acyl-carrier protein] + NADH => NAD+ + Decanoyl-ACP (n-C10:0ACP)  (cytosol)
   Genes: fabI [b1288]

16. 3-oxoacyl-[acyl-carrier-protein] synthase (n-C12:0), EC 2.3.1.41
   H+ + Decanoyl-ACP (n-C10:0ACP) + Malonyl-(acyl-carrier protein) => CO2 + acyl carrier protein + 3-Oxododecanoyl-[acyl-carrier protein]  (cytosol)
   Genes: (fabB [b2323]) or (fabF [b1095])

17. 3-oxoacyl-[acyl-carrier-protein] reductase (n-C12:0), EC 1.1.1.100
   H+ + NADPH + 3-Oxododecanoyl-[acyl-carrier protein] <=> (R)-3-Hydroxydodecanoyl-[acyl-carrier protein] + NADP+  (cytosol)
   Genes: fabG [b1093]

18. 3-hydroxyacyl-[acyl-carrier-protein] dehydratase (n-C12:0), EC 4.2.1.61
   (R)-3-Hydroxydodecanoyl-[acyl-carrier protein] => H2O + trans-Dodec-2-enoyl-[acyl-carrier protein]  (cytosol)
   Genes: (fabA [b0954]) or (fabZ [b0180])

19. enoyl-[acyl-carrier-protein] reductase (NADH) (n-C12:0), EC 1.3.1.9
   H+ + trans-Dodec-2-enoyl-[acyl-carrier protein] + NADH => NAD+ + Dodecanoyl-ACP (n-C12:0ACP)  (cytosol)
   Genes: fabI [b1288]

20. 3-oxoacyl-[acyl-carrier-protein] synthase (n-C14:0), EC 2.3.1.41
   Dodecanoyl-ACP (n-C12:0ACP) + H+ + Malonyl-(acyl-carrier protein) => CO2 + 3-Oxotetradecanoyl-[acyl-carrier protein] + acyl carrier protein  (cytosol)
   Genes: (fabB [b2323]) or (fabF [b1095])

21. 3-oxoacyl-[acyl-carrier-protein] reductase (n-C14:0), EC 1.1.1.100
   H+ + NADPH + 3-Oxotetradecanoyl-[acyl-carrier protein] <=> (R)-3-Hydroxytetradecanoyl-[acyl-carrier protein] + NADP+  (cytosol)
   Genes: fabG [b1093]

22. 3-hydroxyacyl-[acyl-carrier-protein] dehydratase (n-C14:0), EC 4.2.1.61
   (R)-3-Hydroxytetradecanoyl-[acyl-carrier protein] => H2O + trans-Tetradec-2-enoyl-[acyl-carrier protein]  (cytosol)
   Genes: (fabA [b0954]) or (fabZ [b0180])

23. enoyl-[acyl-carrier-protein] reductase (NADH) (n-C14:0), EC 1.3.1.9
   trans-Tetradec-2-enoyl-[acyl-carrier protein] + NADH + H+ => Myristoyl-ACP (n-C14:0ACP) + NAD+  (cytosol)
   Genes: fabI [b1288]

24. 3-oxoacyl-[acyl-carrier-protein] synthase (n-C16:0), EC 2.3.1.41
   H+ + Myristoyl-ACP (n-C14:0ACP) + Malonyl-(acyl-carrier protein) => CO2 + acyl carrier protein + 3-Oxohexadecanoyl-[acyl-carrier protein]  (cytosol)
   Genes: (fabB [b2323]) or (fabF [b1095])

25. 3-oxoacyl-[acyl-carrier-protein] reductase (n-C16:0), EC 1.1.1.100
   3-Oxohexadecanoyl-[acyl-carrier protein] + H+ + NADPH <=> R-3-hydroxypalmitoyl-[acyl-carrier protein] + NADP+  (cytosol)
   Genes: fabG [b1093]

26. 3-hydroxyacyl-[acyl-carrier-protein] dehydratase (n-C16:0), EC 4.2.1.61
   R-3-hydroxypalmitoyl-[acyl-carrier protein] => H2O + trans-Hexadec-2-enoyl-[acyl-carrier protein]  (cytosol)
   Genes: (fabA [b0954]) or (fabZ [b0180])

27. enoyl-[acyl-carrier-protein] reductase (NADH) (n-C16:0), EC 1.3.1.9
   H+ + NADH + trans-Hexadec-2-enoyl-[acyl-carrier protein] => NAD+ + Palmitoyl-ACP (n-C16:0ACP)  (cytosol)
   Genes: fabI [b1288]

28. 3-oxoacyl-[acyl-carrier-protein] synthase (n-C18:0), EC 2.3.1.41
   H+ + Palmitoyl-ACP (n-C16:0ACP) + Malonyl-(acyl-carrier protein) => CO2 + 3-Oxooctadecanoyl-[acyl-carrier protein] + acyl carrier protein  (cytosol)
   Genes: (fabF [b1095]) or (fabB [b2323])

29. 3-oxoacyl-[acyl-carrier-protein] reductase (n-C18:0), EC 1.1.1.100
   3-Oxooctadecanoyl-[acyl-carrier protein] + H+ + NADPH <=> (R)-3-Hydroxyoctadecanoyl-[acyl-carrier protein] + NADP+  (cytosol)
   Genes: fabG [b1093]

30. 3-hydroxyacyl-[acyl-carrier-protein] dehydratase (n-C18:0), EC 4.2.1.61
   (R)-3-Hydroxyoctadecanoyl-[acyl-carrier protein] => H2O + trans-octadec-2-enoyl-[acyl-carrier protein]  (cytosol)
   Genes: (fabA [b0954]) or (fabZ [b0180])

31. enoyl-[acyl-carrier-protein] reductase (NADH) (n-C18:0), EC 1.3.1.9
   trans-octadec-2-enoyl-[acyl-carrier protein] + NADH + H+ => Octadecanoyl-ACP (n-C18:0ACP) + NAD+  (cytosol)
   Genes: fabI [b1288]

32. enoyl-[acyl-carrier-protein] reductase (NADPH) (n-C18:0), EC 1.3.1.10
   trans-octadec-2-enoyl-[acyl-carrier protein] + NADPH + H+ => Octadecanoyl-ACP (n-C18:0ACP) + NADP+  (cytosol)
   Genes: fabI [b1288]

33. acyl-[acyl-carrier-protein] synthetase (n-C14:0), EC 6.2.1.20
   ATP + tetradecanoate (n-C14:0) + acyl carrier protein => Diphosphate + Myristoyl-ACP (n-C14:0ACP) + AMP  (cytosol)
   Genes: acpP [b1094] and aas [b2836]

34. fatty-acyl-ACP hydrolase, EC 3.1.2.14
   Myristoyl-ACP (n-C14:0ACP) + H2O => H+ + tetradecanoate (n-C14:0) + acyl carrier protein  (cytosol)
   Genes: acpH [b0404]

35. acyl-[acyl-carrier-protein] synthetase  (n-C14:1), EC 6.2.1.20
   ATP + tetradecenoate (n-C14:1) + acyl carrier protein => cis-tetradec-7-enoyl-[acyl-carrier protein] (n-C14:1) + Diphosphate + AMP  (cytosol)
   Genes: acpP [b1094] and aas [b2836]

36. 3-oxoacyl-[acyl-carrier-protein] synthase (n-C16:1), EC 2.3.1.41
   cis-tetradec-7-enoyl-[acyl-carrier protein] (n-C14:1) + H+ + Malonyl-(acyl-carrier protein) => 3-oxo-cis-palm-9-eoyl-[acyl-carrier protein] + CO2 + acyl carrier protein  (cytosol)
   Genes: fabB [b2323]

37. 3-oxoacyl-[acyl-carrier-protein] reductase (n-C16:1), EC 1.1.1.100
   3-oxo-cis-palm-9-eoyl-[acyl-carrier protein] + H+ + NADPH => (R)-3-hydroxy-cis-palm-9-eoyl-[acyl-carrier protein] + NADP+  (cytosol)
   Genes: fabG [b1093]

38. 3-hydroxyacyl-[acyl-carrier-protein] dehydratase (n-C16:1), EC 4.2.1.61
   (R)-3-hydroxy-cis-palm-9-eoyl-[acyl-carrier protein] => trans-3-cis-9-palmitoleoyl-[acyl-carrier protein] + H2O  (cytosol)
   Genes: (fabA [b0954]) or (fabZ [b0180])

39. enoyl-[acyl-carrier-protein] reductase (NADH) (n-C16:1), EC 1.3.1.9
   H+ + NADH + trans-3-cis-9-palmitoleoyl-[acyl-carrier protein] => NAD+ + cis-hexadec-9-enoyl-[acyl-carrier protein] (n-C16:1)  (cytosol)
   Genes: fabI [b1288]

40. 3-oxoacyl-[acyl-carrier-protein] synthase (n-C18:1), EC 2.3.1.41
   Malonyl-(acyl-carrier protein) + H+ + cis-hexadec-9-enoyl-[acyl-carrier protein] (n-C16:1) => CO2 + 3-oxo-cis-vacc-11-enoyl-[acyl-carrier protein] + acyl carrier protein  (cytosol)
   Genes: fabF [b1095]

41. 3-oxoacyl-[acyl-carrier-protein] reductase (n-C18:1), EC 1.1.1.100
   H+ + NADPH + 3-oxo-cis-vacc-11-enoyl-[acyl-carrier protein] => (R)-3-hydroxy-cis-vacc-11-enoyl-[acyl-carrier protein] + NADP+  (cytosol)
   Genes: fabG [b1093]

42. 3-hydroxyacyl-[acyl-carrier-protein] dehydratase (n-C18:1), EC 4.2.1.61
   (R)-3-hydroxy-cis-vacc-11-enoyl-[acyl-carrier protein] => trans-3-cis-11-vacceoyl-[acyl-carrier protein] + H2O  (cytosol)
   Genes: (fabZ [b0180]) or (fabA [b0954])

43. enoyl-[acyl-carrier-protein] reductase (NADH) (n-C18:1), EC 1.3.1.9
   H+ + trans-3-cis-11-vacceoyl-[acyl-carrier protein] + NADH => NAD+ + cis-octadec-11-enoyl-(acyl-carrier protein) (n-C18:1)  (cytosol)
   Genes: fabI [b1288]

44. enoyl-[acyl-carrier-protein] reductase (NADPH) (n-C18:1), EC 1.3.1.10
   H+ + trans-3-cis-11-vacceoyl-[acyl-carrier protein] + NADPH => cis-octadec-11-enoyl-(acyl-carrier protein) (n-C18:1) + NADP+  (cytosol)
   Genes: fabI [b1288]

45. acyl-[acyl-carrier-protein] synthetase  (n-C16:0), EC 6.2.1.20
   ATP + Hexadecanoate (n-C16:0) + acyl carrier protein => Diphosphate + AMP + Palmitoyl-ACP (n-C16:0ACP)  (cytosol)
   Genes: acpP [b1094] and aas [b2836]

46. fatty-acyl-ACP hydrolase, EC 3.1.2.14
   H2O + Palmitoyl-ACP (n-C16:0ACP) => H+ + acyl carrier protein + Hexadecanoate (n-C16:0)  (cytosol)
   Genes: acpH [b0404]

47. acyl-[acyl-carrier-protein] synthetase  (n-C16:1), EC 6.2.1.20
   ATP + acyl carrier protein + Hexadecenoate (n-C16:1) => AMP + Diphosphate + cis-hexadec-9-enoyl-[acyl-carrier protein] (n-C16:1)  (cytosol)
   Genes: acpP [b1094] and aas [b2836]

48. fatty-acyl-ACP hydrolase, EC 3.1.2.14
   H2O + cis-hexadec-9-enoyl-[acyl-carrier protein] (n-C16:1) => H+ + acyl carrier protein + Hexadecenoate (n-C16:1)  (cytosol)
   Genes: acpH [b0404]

49. acyl-[acyl-carrier-protein] synthetase  (n-C18:1), EC 6.2.1.20
   ATP + octadecenoate (n-C18:1) + acyl carrier protein => AMP + Diphosphate + cis-octadec-11-enoyl-(acyl-carrier protein) (n-C18:1)  (cytosol)
   Genes: acpP [b1094] and aas [b2836]

50. acyl-[acyl-carrier-protein] synthetase  (n-C18:0), EC 6.2.1.20
   ATP + octadecanoate (n-C18:0) + acyl carrier protein => Octadecanoyl-ACP (n-C18:0ACP) + Diphosphate + AMP  (cytosol)
   Genes: acpP [b1094] and aas [b2836]

51. acyl-[acyl-carrier-protein] synthetase  (n-C12:0), EC 6.2.1.20
   ATP + acyl carrier protein + Dodecanoate (n-C12:0) => Dodecanoyl-ACP (n-C12:0ACP) + Diphosphate + AMP  (cytosol)
   Genes: acpP [b1094] and aas [b2836]

52. fatty-acyl-ACP hydrolase, EC 3.1.2.14
   H2O + Dodecanoyl-ACP (n-C12:0ACP) => acyl carrier protein + Dodecanoate (n-C12:0) + H+  (cytosol)
   Genes: acpH [b0404]

53. acyl-[acyl-carrier-protein] synthetase  (n-C10:0), EC 6.2.1.20
   ATP + Decanoate (n-C10:0) + acyl carrier protein => Diphosphate + AMP + Decanoyl-ACP (n-C10:0ACP)  (cytosol)
   Genes: acpP [b1094] and aas [b2836]

54. fatty-acyl-ACP hydrolase, EC 3.1.2.14
   H2O + Decanoyl-ACP (n-C10:0ACP) => acyl carrier protein + Decanoate (n-C10:0) + H+  (cytosol)
   Genes: acpH [b0404]

55. acyl-[acyl-carrier-protein] synthetase  (n-C8:0), EC 6.2.1.20
   ATP + octanoate (n-C8:0) + acyl carrier protein => Octanoyl-ACP (n-C8:0ACP) + Diphosphate + AMP  (cytosol)
   Genes: acpP [b1094] and aas [b2836]

56. fatty-acyl-ACP hydrolase, EC 3.1.2.14
   Octanoyl-ACP (n-C8:0ACP) + H2O => octanoate (n-C8:0) + H+ + acyl carrier protein  (cytosol)
   Genes: acpH [b0404]

57. enoyl-[acyl-carrier-protein] reductase (NADPH) (n-C16:1), EC 1.3.1.10
   H+ + NADPH + trans-3-cis-9-palmitoleoyl-[acyl-carrier protein] => cis-hexadec-9-enoyl-[acyl-carrier protein] (n-C16:1) + NADP+  (cytosol)
   Genes: fabI [b1288]

58. fatty-acyl-ACP hydrolase, EC 3.1.2.14
   cis-tetradec-7-enoyl-[acyl-carrier protein] (n-C14:1) + H2O => H+ + acyl carrier protein + tetradecenoate (n-C14:1)  (cytosol)
   Genes: acpH [b0404]

59. enoyl-[acyl-carrier-protein] reductase (NADPH) (n-C16:0), EC 1.3.1.10
   H+ + NADPH + trans-Hexadec-2-enoyl-[acyl-carrier protein] => NADP+ + Palmitoyl-ACP (n-C16:0ACP)  (cytosol)
   Genes: fabI [b1288]

60. enoyl-[acyl-carrier-protein] reductase (NADPH) (n-C14:0), EC 1.3.1.10
   trans-Tetradec-2-enoyl-[acyl-carrier protein] + NADPH + H+ => Myristoyl-ACP (n-C14:0ACP) + NADP+  (cytosol)
   Genes: fabI [b1288]

61. enoyl-[acyl-carrier-protein] reductase (NADPH) (n-C12:0), EC 1.3.1.10
   H+ + trans-Dodec-2-enoyl-[acyl-carrier protein] + NADPH => Dodecanoyl-ACP (n-C12:0ACP) + NADP+  (cytosol)
   Genes: fabI [b1288]

62. enoyl-[acyl-carrier-protein] reductase (NADPH) (n-C10:0), EC 1.3.1.10
   H+ + trans-Dec-2-enoyl-[acyl-carrier protein] + NADPH => Decanoyl-ACP (n-C10:0ACP) + NADP+  (cytosol)
   Genes: fabI [b1288]

63. trans-2-decenoyl-ACP isomerase
   trans-Dec-2-enoyl-[acyl-carrier protein] <=> cis-dec-3-enoyl-[acyl-carrier protein] (n-C10:1)  (cytosol)
   Genes: fabA [b0954]

64. 3-oxoacyl-[acyl-carrier-protein] synthase (n-C12:1), EC 2.3.1.41
   H+ + cis-dec-3-enoyl-[acyl-carrier protein] (n-C10:1) + Malonyl-(acyl-carrier protein) => CO2 + 3-oxo-cis-dodec-5-enoyl-[acyl-carrier protein] + acyl carrier protein  (cytosol)
   Genes: fabB [b2323]

65. 3-oxoacyl-[acyl-carrier-protein] reductase (n-C12:1), EC 1.1.1.100
   H+ + NADPH + 3-oxo-cis-dodec-5-enoyl-[acyl-carrier protein] => (R)-3-hydroxy-cis-dodec-5-enoyl-[acyl-carrier protein] + NADP+  (cytosol)
   Genes: fabG [b1093]

66. 3-hydroxyacyl-[acyl-carrier-protein] dehydratase (n-C12:1), EC 4.2.1.61
   (R)-3-hydroxy-cis-dodec-5-enoyl-[acyl-carrier protein] => trans-3-cis-5-dodecenoyl-[acyl-carrier protein] + H2O  (cytosol)
   Genes: (fabA [b0954]) or (fabZ [b0180])

67. enoyl-[acyl-carrier-protein] reductase (NADH) (n-C12:1), EC 1.3.1.9
   H+ + trans-3-cis-5-dodecenoyl-[acyl-carrier protein] + NADH => NAD+ + cis-dodec-5-enoyl-[acyl-carrier protein] (n-C12:1)  (cytosol)
   Genes: fabI [b1288]

68. 3-oxoacyl-[acyl-carrier-protein] synthase (n-C14:1), EC 2.3.1.41
   cis-dodec-5-enoyl-[acyl-carrier protein] (n-C12:1) + H+ + Malonyl-(acyl-carrier protein) => 3-oxo-cis-myristol-7-eoyl-[acyl-carrier protein] + CO2 + acyl carrier protein  (cytosol)
   Genes: fabB [b2323]

69. 3-oxoacyl-[acyl-carrier-protein] reductase (n-C14:1), EC 1.1.1.100
   H+ + 3-oxo-cis-myristol-7-eoyl-[acyl-carrier protein] + NADPH => NADP+ + (R)-3-hydroxy-cis-myristol-7-eoyl-[acyl-carrier protein]  (cytosol)
   Genes: fabG [b1093]

70. 3-hydroxyacyl-[acyl-carrier-protein] dehydratase (n-C14:1), EC 4.2.1.61
   (R)-3-hydroxy-cis-myristol-7-eoyl-[acyl-carrier protein] => H2O + trans-3-cis-7-myristoleoyl-[acyl-carrier protein]  (cytosol)
   Genes: (fabA [b0954]) or (fabZ [b0180])

71. enoyl-[acyl-carrier-protein] reductase (NADH) (n-C14:1), EC 1.3.1.9
   H+ + trans-3-cis-7-myristoleoyl-[acyl-carrier protein] + NADH => cis-tetradec-7-enoyl-[acyl-carrier protein] (n-C14:1) + NAD+  (cytosol)
   Genes: fabI [b1288]

72. enoyl-[acyl-carrier-protein] reductase (NADPH) (n-C14:1), EC 1.3.1.10
   H+ + NADPH + trans-3-cis-7-myristoleoyl-[acyl-carrier protein] => cis-tetradec-7-enoyl-[acyl-carrier protein] (n-C14:1) + NADP+  (cytosol)
   Genes: fabI [b1288]

73. enoyl-[acyl-carrier-protein] reductase (NADPH) (n-C12:1), EC 1.3.1.10
   H+ + trans-3-cis-5-dodecenoyl-[acyl-carrier protein] + NADPH => cis-dodec-5-enoyl-[acyl-carrier protein] (n-C12:1) + NADP+  (cytosol)
   Genes: fabI [b1288]

74. enoyl-[acyl-carrier-protein] reductase (NADPH) (n-C8:0), EC 1.3.1.10
   H+ + NADPH + trans-Oct-2-enoyl-[acyl-carrier protein] => Octanoyl-ACP (n-C8:0ACP) + NADP+  (cytosol)
   Genes: fabI [b1288]

75. enoyl-[acyl-carrier-protein] reductase (NADPH) (n-C6:0), EC 1.3.1.10
   H+ + trans-Hex-2-enoyl-[acyl-carrier protein] + NADPH => NADP+ + Hexanoyl-ACP (n-C6:0ACP)  (cytosol)
   Genes: fabI [b1288]

76. enoyl-[acyl-carrier-protein] reductase (NADPH) (n-C4:0), EC 1.3.1.10
   But-2-enoyl-[acyl-carrier protein] + H+ + NADPH => NADP+ + Butyryl-ACP (n-C4:0ACP)  (cytosol)
   Genes: fabI [b1288]

77. D-alanine-D-alanine ligase (reversible), EC 6.3.2.4
   ATP + 2 D-Alanine <=> D-Alanyl-D-alanine + Phosphate + H+ + ADP  (cytosol)
   Genes: (ddlA [b0381]) or (ddlB [b0092])

78. UDP-N-acetylmuramoyl-L-alanyl-D-glutamyl-meso-2,6-diaminopimeloyl-D-alanyl-D-alanine synthetase, EC 6.3.2.15
   ATP + D-Alanyl-D-alanine + UDP-N-acetylmuramoyl-L-alanyl-D-gamma-glutamyl-meso-2,6-diaminopimelate => Phosphate + UDP-N-acetylmuramoyl-L-alanyl-D-glutamyl-meso-2,6-diaminopimeloyl-D-alanyl-D-alanine + H+ + ADP  (cytosol)
   Genes: murF [b0086]

79. phospho-N-acetylmuramoyl-pentapeptide-transferase (meso-2,6-diaminopimelate), EC 2.7.8.13
   UDP-N-acetylmuramoyl-L-alanyl-D-glutamyl-meso-2,6-diaminopimeloyl-D-alanyl-D-alanine + Undecaprenyl phosphate => UMP + Undecaprenyl-diphospho-N-acetylmuramoyl-L-alanyl-D-glutamyl-meso-2,6-diaminopimeloyl-D-alanyl-D-alanine  (cytosol)
   Genes: mraY [b0087]

80. UDP-N-acetylglucosamine-N-acetylmuramyl-(pentapeptide)pyrophosphoryl-undecaprenol N-acetylglucosamine transferase
   UDP-N-acetyl-D-glucosamine + Undecaprenyl-diphospho-N-acetylmuramoyl-L-alanyl-D-glutamyl-meso-2,6-diaminopimeloyl-D-alanyl-D-alanine => UDP + H+ + Undecaprenyl-diphospho-N-acetylmuramoyl-(N-acetylglucosamine)-L-ala-D-glu-meso-2,6-diaminopimeloyl-D-ala-D-ala  (cytosol)
   Genes: murG [b0090]

81. Ethanolamine ammonia-lyase, EC 4.3.1.7
   Ethanolamine => Ammonium + Acetaldehyde  (cytosol)
   Genes: eutC [b2440] and eutB [b2441]

82. fatty-acid-CoA ligase (decanoate transport via vectoral Co-A coupling), EC 6.2.1.3
   ATP [cytosol] + Decanoate (n-C10:0) [periplasm] + CoA [cytosol] + H+ [periplasm] => Decanoyl-CoA (n-C10:0CoA) [cytosol] + H+ [cytosol] + AMP [cytosol] + Diphosphate [cytosol]
   Genes: (fadD [b1805]) or (fadK [b1701])

83. fatty-acid-CoA thioesterase (decanoate)
   H2O + Decanoyl-CoA (n-C10:0CoA) => CoA + Decanoate (n-C10:0) + H+  (cytosol)
   Genes: tesB [b0452]

84. fatty-acid-CoA ligase (dodecanoate transport via vectoral Co-A coupling), EC 6.2.1.3
   ATP [cytosol] + Dodecanoate (n-C12:0) [periplasm] + CoA [cytosol] + H+ [periplasm] => Dodecanoyl-CoA (n-C12:0CoA) [cytosol] + H+ [cytosol] + Diphosphate [cytosol] + AMP [cytosol]
   Genes: (fadK [b1701]) or (fadD [b1805])

85. fatty-acid-CoA thioesterase (dodecanoate)
   H2O + Dodecanoyl-CoA (n-C12:0CoA) => Dodecanoate (n-C12:0) + CoA + H+  (cytosol)
   Genes: tesB [b0452]

86. fatty-acid-CoA ligase (tetradecanoate transport via vectoral Co-A coupling), EC 6.2.1.3
   ATP [cytosol] + tetradecanoate (n-C14:0) [periplasm] + CoA [cytosol] + H+ [periplasm] => H+ [cytosol] + AMP [cytosol] + Diphosphate [cytosol] + Tetradecanoyl-CoA (n-C14:0CoA) [cytosol]
   Genes: (fadD [b1805]) or (fadK [b1701])

87. fatty-acid-CoA thioesterase (tetradecanoate)
   H2O + Tetradecanoyl-CoA (n-C14:0CoA) => H+ + CoA + tetradecanoate (n-C14:0)  (cytosol)
   Genes: tesB [b0452]

88. fatty-acid-CoA ligase (tetradecenoate transport via vectoral Co-A coupling), EC 6.2.1.3
   ATP [cytosol] + tetradecenoate (n-C14:1) [periplasm] + CoA [cytosol] + H+ [periplasm] => H+ [cytosol] + AMP [cytosol] + Tetradecenoyl-CoA (n-C14:1CoA) [cytosol] + Diphosphate [cytosol]
   Genes: (fadK [b1701]) or (fadD [b1805])

89. fatty-acid-CoA thioesterase (tetradecenoate)
   Tetradecenoyl-CoA (n-C14:1CoA) + H2O => CoA + tetradecenoate (n-C14:1) + H+  (cytosol)
   Genes: tesB [b0452]

90. fatty-acid-CoA ligase (hexadecanoate transport via vectoral Co-A coupling), EC 6.2.1.3
   ATP [cytosol] + CoA [cytosol] + Hexadecanoate (n-C16:0) [periplasm] + H+ [periplasm] => Palmitoyl-CoA (n-C16:0CoA) [cytosol] + AMP [cytosol] + H+ [cytosol] + Diphosphate [cytosol]
   Genes: (fadK [b1701]) or (fadD [b1805])

91. fatty-acid-CoA thioesterase (hexadecanoate)
   H2O + Palmitoyl-CoA (n-C16:0CoA) => CoA + H+ + Hexadecanoate (n-C16:0)  (cytosol)
   Genes: tesB [b0452]

92. fatty-acid-CoA ligase (hexadecenoate transport via vectoral Co-A coupling), EC 6.2.1.3
   ATP [cytosol] + Hexadecenoate (n-C16:1) [periplasm] + CoA [cytosol] + H+ [periplasm] => H+ [cytosol] + Diphosphate [cytosol] + AMP [cytosol] + Hexadecenoyl-CoA (n-C16:1CoA) [cytosol]
   Genes: (fadD [b1805]) or (fadK [b1701])

93. fatty-acid-CoA thioesterase (hexadecenoate)
   H2O + Hexadecenoyl-CoA (n-C16:1CoA) => H+ + CoA + Hexadecenoate (n-C16:1)  (cytosol)
   Genes: tesB [b0452]

94. fatty-acid-CoA ligase (octadecanoate transport via vectoral Co-A coupling), EC 6.2.1.3
   ATP [cytosol] + CoA [cytosol] + octadecanoate (n-C18:0) [periplasm] + H+ [periplasm] => AMP [cytosol] + Stearoyl-CoA (n-C18:0CoA) [cytosol] + H+ [cytosol] + Diphosphate [cytosol]
   Genes: (fadD [b1805]) or (fadK [b1701])

95. fatty-acid-CoA thioesterase (octadecanoate)
   Stearoyl-CoA (n-C18:0CoA) + H2O => H+ + CoA + octadecanoate (n-C18:0)  (cytosol)
   Genes: tesB [b0452]

96. fatty-acid-CoA ligase (octadecenoate transport via vectoral Co-A coupling), EC 6.2.1.3
   ATP [cytosol] + octadecenoate (n-C18:1) [periplasm] + CoA [cytosol] + H+ [periplasm] => Octadecenoyl-CoA (n-C18:1CoA) [cytosol] + H+ [cytosol] + AMP [cytosol] + Diphosphate [cytosol]
   Genes: (fadD [b1805]) or (fadK [b1701])

97. fatty-acid-CoA thioesterase (octadecenoate)
   H2O + Octadecenoyl-CoA (n-C18:1CoA) => H+ + CoA + octadecenoate (n-C18:1)  (cytosol)
   Genes: tesB [b0452]

98. fatty-acid-CoA ligase (hexanoate transport via vectoral Co-A coupling), EC 6.2.1.3
   ATP [cytosol] + Hexanoate (n-C6:0) [periplasm] + CoA [cytosol] + H+ [periplasm] => H+ [cytosol] + AMP [cytosol] + Hexanoyl-CoA (n-C6:0CoA) [cytosol] + Diphosphate [cytosol]
   Genes: (fadD [b1805]) or (fadK [b1701])

99. fatty-acid-CoA thioesterase (hexanoate)
   H2O + Hexanoyl-CoA (n-C6:0CoA) => CoA + Hexanoate (n-C6:0) + H+  (cytosol)
   Genes: tesB [b0452]

100. fatty-acid-CoA ligase (octanoate transport via vectoral Co-A coupling), EC 6.2.1.3
   ATP [cytosol] + octanoate (n-C8:0) [periplasm] + CoA [cytosol] + H+ [periplasm] => Octanoyl-CoA (n-C8:0CoA) [cytosol] + H+ [cytosol] + AMP [cytosol] + Diphosphate [cytosol]
   Genes: (fadD [b1805]) or (fadK [b1701])

101. fatty-acid-CoA thioesterase (octanoate)
   H2O + Octanoyl-CoA (n-C8:0CoA) => octanoate (n-C8:0) + H+ + CoA  (cytosol)
   Genes: tesB [b0452]

102. glucosamine-1-phosphate N-acetyltransferase, EC 2.3.1.157
   D-Glucosamine 1-phosphate + Acetyl-CoA => N-Acetyl-D-glucosamine 1-phosphate + CoA + H+  (cytosol)
   Genes: glmU [b3730]

103. UDP-N-acetylglucosamine diphosphorylase, EC 2.7.7.23
   UTP + N-Acetyl-D-glucosamine 1-phosphate + H+ => Diphosphate + UDP-N-acetyl-D-glucosamine  (cytosol)
   Genes: glmU [b3730]

104. UDP-N-acetylglucosamine:undecaprenylphosphate N-acetylglucosamine -1-phosphate transferase
   UDP-N-acetyl-D-glucosamine + Undecaprenyl phosphate => UMP + Undecaprenyl diphospho N-acetyl-glucosamine  (cytosol)
   Genes: wecA [b3784]

105. UDP-N-acetyl-D-mannosaminuronic acid transferase
   Undecaprenyl diphospho N-acetyl-glucosamine + UDP-N-acetyl-D-mannosaminouronate => UDP + H+ + Undecaprenyl-diphospho-N-acetylglucosamine-N-acetylmannosaminuronate  (cytosol)
   Genes: rffM [b3794]

106. dTDP-N-4-acetamido-4,6-dideoxy-D-galactose transferase
   Undecaprenyl-diphospho-N-acetylglucosamine-N-acetylmannosaminuronate + dTDP-4-acetamido-4,6-dideoxy-D-galactose => H+ + Undecaprenyl-diphospho N-acetylglucosamine-N-acetylmannosaminuronate-N-acetamido-4,6-dideoxy-D-galactose + dTDP  (cytosol)
   Genes: wecF [b4481]

107. UDP-N-acetylglucosamine 2-epimerase, EC 5.1.3.14
   UDP-N-acetyl-D-glucosamine <=> UDP-N-acetyl-D-mannosamine  (cytosol)
   Genes: wecB [b3786]

108. UDP-N-acetyl-D-mannosamine oxidoreductase
   2 NAD+ + H2O + UDP-N-acetyl-D-mannosamine => 2 NADH + 3 H+ + UDP-N-acetyl-D-mannosaminouronate  (cytosol)
   Genes: wecC [b3787]

109. UDP-N-acetylglucosamine 1-carboxyvinyltransferase, EC 2.5.1.7
   UDP-N-acetyl-D-glucosamine + Phosphoenolpyruvate => UDP-N-acetyl-3-O-(1-carboxyvinyl)-D-glucosamine + Phosphate  (cytosol)
   Genes: murA [b3189]

110. UDP-N-acetylenolpyruvoylglucosamine reductase, EC 1.1.1.158
   UDP-N-acetyl-3-O-(1-carboxyvinyl)-D-glucosamine + H+ + NADPH => UDP-N-acetylmuramate + NADP+  (cytosol)
   Genes: murB [b3972]

111. UDP-N-acetylmuramoyl-L-alanine synthetase, EC 6.3.2.8
   ATP + UDP-N-acetylmuramate + L-Alanine => H+ + ADP + UDP-N-acetylmuramoyl-L-alanine + Phosphate  (cytosol)
   Genes: murC [b0091]

112. UDP-N-acetylmuramoyl-L-alanyl-D-glutamate synthetase, EC 6.3.2.9
   ATP + D-Glutamate + UDP-N-acetylmuramoyl-L-alanine => Phosphate + H+ + UDP-N-acetylmuramoyl-L-alanyl-D-glutamate + ADP  (cytosol)
   Genes: murD [b0088]

113. UDP-N-acetylmuramoyl-L-alanyl-D-glutamyl-meso-2,6-diaminopimelate synthetase, EC 6.3.2.13
   ATP + UDP-N-acetylmuramoyl-L-alanyl-D-glutamate + meso-2,6-Diaminoheptanedioate => Phosphate + H+ + ADP + UDP-N-acetylmuramoyl-L-alanyl-D-gamma-glutamyl-meso-2,6-diaminopimelate  (cytosol)
   Genes: murE [b0085]

114. glucose-1-phosphate thymidylyltransferase, EC 2.7.7.24
   H+ + dTTP + D-Glucose 1-phosphate => Diphosphate + dTDPglucose  (cytosol)
   Genes: (rfbA [b2039]) or (rffH [b3789])

115. dTDPglucose 4,6-dehydratase, EC 4.2.1.46
   dTDPglucose => H2O + dTDP-4-dehydro-6-deoxy-D-glucose  (cytosol)
   Genes: (rffG [b3788]) or (rfbB [b2041])

116. dTDP-4-amino-4,6-dideoxy-D-glucose transaminase, EC 2.6.1.33
   L-Glutamate + dTDP-4-dehydro-6-deoxy-D-glucose => 2-Oxoglutarate + dTDP-4-amino-4,6-dideoxy-D-galactose  (cytosol)
   Genes: wecE [b3791]

117. dTDP-4-amino-4,6-dideoxy-D-glucose acetyltransferase
   dTDP-4-amino-4,6-dideoxy-D-galactose + Acetyl-CoA => H+ + CoA + dTDP-4-acetamido-4,6-dideoxy-D-galactose  (cytosol)
   Genes: rffC [b3790]

118. dTDP-4-dehydrorhamnose 3,5-epimerase, EC 5.1.3.13
   dTDP-4-dehydro-6-deoxy-D-glucose => dTDP-4-dehydro-6-deoxy-L-mannose  (cytosol)
   Genes: rfbC [b2038]

119. dTDP-4-dehydrorhamnose reductase, EC 1.1.1.133
   H+ + NADPH + dTDP-4-dehydro-6-deoxy-L-mannose => dTDP-L-rhamnose + NADP+  (cytosol)
   Genes: rfbD [b2040]

120. UTP-glucose-1-phosphate uridylyltransferase (irreversible), EC 2.7.7.9
   UTP + H+ + D-Glucose 1-phosphate => Diphosphate + UDPglucose  (cytosol)
   Genes: galU [b1236]

121. UDPglucose 6-dehydrogenase, EC 1.1.1.22
   2 NAD+ + H2O + UDPglucose => 2 NADH + UDP-D-glucuronate + 3 H+  (cytosol)
   Genes: ugd [b2028]

122. glutamine-fructose-6-phosphate transaminase, EC 2.6.1.16
   D-Fructose 6-phosphate + L-Glutamine => D-Glucosamine 6-phosphate + L-Glutamate  (cytosol)
   Genes: glmS [b3729]

123. phosphoglucosamine mutase, EC 5.4.2.10
   D-Glucosamine 1-phosphate <=> D-Glucosamine 6-phosphate  (cytosol)
   Genes: glmM [b3176]

124. glutamate racemase, EC 5.1.1.3
   D-Glutamate <=> L-Glutamate  (cytosol)
   Genes: murI [b3967]

125. myo-inositol 1-phosphatase, EC 3.1.3.25
   1D-myo-Inositol 1-phosphate + H2O => Phosphate + myo-Inositol  (cytosol)
   Genes: suhB [b2533]

126. undecaprenyl-diphosphatase, EC 3.6.1.27
   H2O + Undecaprenyl diphosphate => H+ + Undecaprenyl phosphate + Phosphate  (cytosol)
   Genes: (bacA [b3057]) or (pgpB [b1278]) or (ybjG [b0841])

127. undecaprenyl-diphosphatase (periplasm), EC 3.6.1.27
   Undecaprenyl diphosphate + H2O => Phosphate + H+ + Undecaprenyl phosphate  (periplasm)
   Genes: (ybjG [b0841]) or (pgpB [b1278]) or (bacA [b3057])

128. UDPgalactopyranose mutase, EC 5.4.99.9
   UDPgalactose => UDP-D-galacto-1,4-furanose  (cytosol)
   Genes: glf [b2036]

129. GDP-4-dehydro-6-deoxy-D-mannose epimerase
   GDP-4-dehydro-6-deoxy-D-mannose => GDP-4-oxo-L-fucose  (cytosol)
   Genes: fcl [b2052]

130. GDP-4-oxo-L-fucose reductase
   H+ + GDP-4-oxo-L-fucose + NADPH => GDP-L-fucose + NADP+  (cytosol)
   Genes: fcl [b2052]

131. GDP-mannose mannosyl hydrolase
   GDP-D-mannose + H2O => GDP + D-Mannose + H+  (cytosol)
   Genes: gmm [b2051]

132. GDP-mannose phyrophosphatase
   GDP-D-mannose + H2O => D-Mannose 1-phosphate + GMP + 2 H+  (cytosol)
   Genes: nudK [b2467]

133. mannose-1-phosphate guanylyltransferase (GDP), EC 2.7.7.22
   D-Mannose 1-phosphate + H+ + GDP => Phosphate + GDP-D-mannose  (cytosol)
   Genes: cpsB [b2049]

134. GDP-D-mannose dehydratase, EC 4.2.1.47
   GDP-D-mannose => H2O + GDP-4-dehydro-6-deoxy-D-mannose  (cytosol)
   Genes: gmd [b2053]

Subsystem: Cell Envelope Biosynthesis